Pentose phosphate pathway in Bacillus amyloliquefaciens DSM7
Subsystem of AGORA2 Bacillus amyloliquefaciens DSM7, a genome-scale metabolic model of Bacillus amyloliquefaciens DSM7, version 2.01. It holds 24 reactions and 24 genes.

1. Deoxyribokinase (DRBK), EC 2.7.1.15
   ATP + 2-deoxy-D-ribose -> 2-deoxy-D-ribose 5-phosphate(2-) + ADP + H+  (cytosol)
   Genes: g.2986.peg.2946
   Rhea 30874; KEGG R02750; MetaNetX MNXR97781

2. 2-Deoxy-D-ribose-5-phosphate acetaldehyde-lyase (DRPAr), EC 4.1.2.4
   2-deoxy-D-ribose 5-phosphate(2-) <-> Acetaldehyde + Glyceraldehyde 3-phosphate  (cytosol)
   Genes: g.2986.peg.3286
   MetaNetX MNXR50871

3. Transaldolase (TALA), EC 2.2.1.2
   Glyceraldehyde 3-phosphate + Sedoheptulose 7-phosphate <-> D-Erythrose 4-phosphate + D-Fructose 6-phosphate  (cytosol)
   Genes: 692420.6.3818_41.peg
   KEGG R01827; MetaNetX MNXR104715

4. Sedoheptulose 1,7-bisphosphate D-glyceraldehyde-3-phosphate-lyase (FBA3), EC 4.1.2.13
   Sedoheptulose 1,7-bisphosphate <-> Dihydroxyacetone phosphate + D-Erythrose 4-phosphate  (cytosol)
   Genes: g.2986.peg.3032
   MetaNetX MNXR2186

5. Transketolase (TKT2), EC 2.2.1.1
   D-Erythrose 4-phosphate + D-xylulose 5-phosphate(2-) <-> D-Fructose 6-phosphate + Glyceraldehyde 3-phosphate  (cytosol)
   Genes: 692420.6.2014_42.peg
   KEGG R01830; MetaNetX MNXR104869

6. Transketolase (TKT1), EC 2.2.1.1
   alpha-D-Ribose 5-phosphate + D-xylulose 5-phosphate(2-) <-> Glyceraldehyde 3-phosphate + Sedoheptulose 7-phosphate  (cytosol)
   Genes: 692420.6.2014_42.peg
   MetaNetX MNXR104868

7. ATPSedoheptulose 7-phosphate 1-phosphotransferase (PFK_3), EC 2.7.1.11
   ATP + Sedoheptulose 7-phosphate -> ADP + H+ + Sedoheptulose 1,7-bisphosphate  (cytosol)
   Genes: ((g.2986.peg.2499)) or ((g.2986.peg.541))
   MetaNetX MNXR4174

8. 2-Deoxy-D-Ribose 1-Phosphate 1, 5-Phosphomutase Ec:5.4.2.7 (r0570)
   2-Deoxy-D-ribose 1-phosphate <-> 2-deoxy-D-ribose 5-phosphate(2-)  (cytosol)
   Genes: ((g.2986.peg.1483)) or ((g.2986.peg.1451))
   MetaNetX MNXR4396

9. beta-D-Glucose-6-phosphateNADP+ 1-oxoreductase (G6PBDH), EC 1.1.1.49
   beta-D-glucose 6-phosphate + NADP+ <-> 6-phospho-D-glucono-1,5-lactone + H+ + NADPH  (cytosol)
   Genes: 692420.6.2460_46.peg
   MetaNetX MNXR2456

10. 6-Phosphogluconolactonase (PGL), EC 3.1.1.31
   6-phospho-D-glucono-1,5-lactone + H2O -> 6-Phospho-D-gluconate + H+  (cytosol)
   Genes: 692420.6.1492_32.peg
   Rhea 12559; KEGG R02035; MetaNetX MNXR102539

11. Phosphogluconate Dehydrogenase (GND), EC 1.1.1.351, 1.1.1.44
   6-Phospho-D-gluconate + NADP+ -> CO2 + NADPH + D-ribulose 5-phosphate(2-)  (cytosol)
   Genes: 692420.6.2461_18.peg
   Rhea 10119; KEGG R01528; MetaNetX MNXR100389

12. Ribulose 5-Phosphate 3-Epimerase (RPE), EC 5.1.3.1
   D-ribulose 5-phosphate(2-) <-> D-xylulose 5-phosphate(2-)  (cytosol)
   Genes: ((g.2986.peg.862)) or ((g.2986.peg.3559))
   KEGG R01529; MetaNetX MNXR104083

13. Ribose-5-Phosphate Isomerase (RPI), EC 5.3.1.6
   alpha-D-Ribose 5-phosphate <-> D-ribulose 5-phosphate(2-)  (cytosol)
   Genes: 692420.6.3797_40.peg
   MetaNetX MNXR104084

14. glucose 6-phosphate dehydrogenase (G6PDH2)
   D-Glucose 6-phosphate + NADP+ -> 6-phospho-D-glucono-1,5-lactone + H+ + NADPH  (cytosol)
   Genes: 692420.6.2460_46.peg

15. beta-D-Glucose:NAD+ 1-oxoreductase (GNOX), EC 1.1.1.47
   beta D-glucose + NAD+ <-> Gluconolactone + H+ + NADH  (cytosol)
   Genes: 692420.6.275_16.peg or 692420.6.390_16.peg
   MetaNetX MNXR14840

16. D-Glucono-1,5-lactone lactonohydrolase (G15LACH), EC 3.1.1.17
   Gluconolactone + H2O <-> D-gluconate + H+  (cytosol)
   Genes: 692420.6.peg.3400
   MetaNetX MNXR5689

17. gluconokinase (GNK), EC 2.7.1.12
   ATP + D-gluconate -> 6-Phospho-D-gluconate + ADP + H+  (cytosol)
   Genes: ((g.2986.peg.2156)) or ((g.2986.peg.2156))
   Rhea 19436; KEGG R01737; MetaNetX MNXR100390

18. beta-D-Glucose:NADP+ 1-oxoreductase (GNOXy), EC 1.1.1.47
   beta D-glucose + NADP+ <-> Gluconolactone + H+ + NADPH  (cytosol)
   Genes: 692420.6.275_16.peg or 692420.6.390_16.peg
   MetaNetX MNXR6068

19. Phosphopentomutase (PPM), EC 5.4.2.-, 5.4.2.2, 5.4.2.7
   alpha-D-Ribose 1-phosphate <-> alpha-D-Ribose 5-phosphate  (cytosol)
   Genes: ((g.2986.peg.1483)) or ((g.2986.peg.702)) or ((g.2986.peg.1451))
   MetaNetX MNXR103115

20. Phosphoribosylpyrophosphate Synthetase (PRPPS), EC 2.7.6.1
   ATP + alpha-D-Ribose 5-phosphate <-> AMP + H+ + 5-Phospho-alpha-D-ribose 1-diphosphate  (cytosol)
   Genes: g.2986.peg.3724
   MetaNetX MNXR103215

21. Ribokinase (RBK), EC 2.7.1.15
   ATP + D-ribose -> ADP + H+ + alpha-D-Ribose 5-phosphate  (cytosol)
   Genes: g.2986.peg.2946
   MetaNetX MNXR103431

22. D-Ribulokinase (RBK_D), EC 2.7.1.47
   ATP + D-ribulose -> ADP + H+ + D-ribulose 5-phosphate(2-)  (cytosol)
   Genes: ((g.2986.peg.2526)) or ((g.2986.peg.3653))

23. L-ribulokinase (L-ribulose) (RBK_L1), EC 2.7.1.16
   ATP + L-Ribulose -> ADP + H+ + L-Ribulose 5-phosphate  (cytosol)
   Genes: g.2986.peg.2526
   MetaNetX MNXR5448

24. Xylulokinase (XYLK), EC 2.7.1.17
   ATP + D-xylulose -> ADP + H+ + D-xylulose 5-phosphate(2-)  (cytosol)
   Genes: g.2986.peg.1177
   KEGG R01639; MetaNetX MNXR105255